# Sulfur cycle - Leptospira weilii
KEGG pathway lwl01320
Organism: Leptospira weilii (Prokaryotes > Bacteria > Spirochaetota > Leptospira)
Projected from a reference pathway through KEGG orthologs, so not all of it need apply to this organism.
Class: Pathway map

[Assimilatory sulfate reduction, sulfate => H2S (module M00176, partly present)]
(1) Sulfate => Adenylyl sulfate. ATP + Sulfate <=> Diphosphate + Adenylyl sulfate (R00529, EC 2.7.7.4). Catalysed by sulfate adenylyltransferase subunit 1: FHG68_18565; sulfate adenylyltransferase subunit 2: cysD (FHG68_18570).
(2) Adenylyl sulfate => 3'-Phosphoadenylyl sulfate. Reaction R00509. No gene is listed for this step.
(3) 3'-Phosphoadenylyl sulfate => Sulfite. Thioredoxin + 3'-Phosphoadenylyl sulfate <=> Thioredoxin disulfide + Sulfite + Adenosine 3',5'-bisphosphate (R02021, EC 1.8.4.8). Catalysed by phosphoadenosine phosphosulfate reductase: FHG68_18575.
(4) Sulfite => Hydrogen sulfide. Hydrogen sulfide + 6 Oxidized ferredoxin + 3 H2O <=> Sulfite + 6 Reduced ferredoxin + 6 H+ (R00859, EC 1.8.7.1). Catalysed by sulfite reductase (ferredoxin): FHG68_18550.

[Further reactions]
  Hydrogen sulfide => L-Cysteine. O-Acetyl-L-serine + Hydrogen sulfide <=> L-Cysteine + Acetate (R00897, EC 2.5.1.47). Catalysed by cysteine synthase: FHG68_08115, cysK (FHG68_08845).

[Modules complete in this genome]
  Cysteine biosynthesis, serine => cysteine (M00021)
